One subsystem of KBase model GCF_000376585.1, a genome-scale metabolic model of Wolbachia endosymbiont of Drosophila simulans wNo: 5 reactions and 2 genes.
The model file names no subsystems; reactions are grouped by the subsystem or pathway that their identifiers have in BiGG, VMH, KEGG or MetaCyc, so a group may be only a fragment of its pathway.

1. 2C-methyl-D-erythritol 2,4 cyclodiphosphate dehydratase
   NADH + H+ + 2-C-methyl-D-erythritol2-4-cyclodiphosphate → H2O + NAD + 1-Hydroxy-2-methyl-2-butenyl 4-diphosphate  (cytosol)
   Genes: WNO_RS05025

2. thiazole phosphate synthesis
   ATP + L-Tyrosine + L-Cysteine + 1-deoxy-D-xylulose5-phosphate → H2O + CO2 + PPi + AMP + L-Alanine + 2 H+ + 4-Methyl-5--2-phosphoethyl-thiazole + 4-Hydroxy-benzylalcohol  (cytosol)
   Genes: WNO_RS02495

3. S-adenosylmethione:2-demethylmenaquinone methyltransferase
   S-Adenosyl-L-methionine + 2-Demethylmenaquinone 8 → S-Adenosyl-homocysteine + H+ + Menaquinone 8  (cytosol)

4. 4-amino-2-methyl-5-phosphomethylpyrimidine synthetase
   H2O + NAD + AIR → NADH + 2 Formate + 4 H+ + 4-Amino-5-phosphomethyl-2-methylpyrimidine  (cytosol)

5. protoporphyrinogen oxidase (anaerobic), EC 1.3.3.4
   3 Fumarate + ProtoporphyrinogenIX → 3 Succinate + Protoporphyrin  (cytosol)

Subsystem: Cofactor and Prosthetic Group Biosynthesis